One subsystem of Path2Models BMID000000141364, a genome-scale metabolic model of Corynebacterium diphtheriae (strain 31A): 2 reactions and 1 gene.
The model assigns no subsystems; reactions are grouped by the KEGG pathway of their KEGG reaction, so a group may be only a fragment of its pathway. Arrows are two-way because the pipeline did not curate directions.

1. (3S)-3-hydroxyacyl-CoA hydro-lyase, EC 4.2.1.17
   H2O + 2,3-didehydroadipoyl-CoA <-> 3-hydroxyadipyl-CoA  (intracellular)
   Genes: CD31A_0823
   KEGG R06942

2. (S)-3-hydroxyacyl-CoA:NAD+ oxidoreductase, EC 1.1.1.157, 1.1.1.35
   H(+) + NADH(2-) + 3-oxoadipyl-CoA(5-) <-> 3-hydroxyadipyl-CoA + NAD(+)  (intracellular)
   KEGG R06941

Subsystem: Caprolactam degradation